D-Glutamine and D-glutamate metabolism in Marinomonas mediterranea MMB-1
Subsystem of KBase model GCF_000192865.1, a genome-scale metabolic model of Marinomonas mediterranea MMB-1. It holds 3 reactions and 3 genes.
The model file names no subsystems; reactions are grouped by the subsystem or pathway that their identifiers have in BiGG, VMH, KEGG or MetaCyc, so a group may be only a fragment of its pathway.

1. UDP-N-acetylmuramate:L-alanine ligase (ADP-forming) (rxn02286_c0), EC 6.3.2.8
   ATP + L-Alanine + UDP-MurNAc => ADP + Phosphate + H+ + UDP-N-acetylmuramoyl-L-alanine  (cytosol)
   Genes: MARME_RS12675
   KEGG R03193

2. UDP-N-acetylmuramoyl-L-alanine:D-glutamate ligase(ADP-forming) (rxn02008_c0), EC 6.3.2.9
   ATP + D-Glutamate + UDP-N-acetylmuramoyl-L-alanine => ADP + Phosphate + H+ + UDP-N-acetylmuramoyl-L-alanyl-D-glutamate  (cytosol)
   Genes: MARME_RS12690
   KEGG R02783

3. glutamate racemase (rxn00193_c0), EC 5.1.1.3
   L-Glutamate <=> D-Glutamate  (cytosol)
   Genes: MARME_RS10040
   KEGG R00260